One subsystem of Path2Models BMID000000141421, a genome-scale metabolic model of Bacillus cereus (strain ATCC 10987): 17 reactions and 18 genes.
The model assigns no subsystems; reactions are grouped by the KEGG pathway of their KEGG reaction, so a group may be only a fragment of its pathway. Arrows are two-way because the pipeline did not curate directions.

reaction | equation | compartment | EC | gene rule | PMID
Biotinyl-5'-AMP:apo-[carboxylase] ligase (AMP-forming) | H(+) + AMP + Holo-[carboxylase] <-> biotinyl-5'-AMP + Apo-[carboxylase] | intracellular | 6.3.4.10, 6.3.4.11, 6.3.4.15, 6.3.4.9 | BCE_1666 | -
biotin:CoA ligase (AMP-forming) | H(+) + ATP + biotin <-> diphosphate(3-) + biotinyl-5'-AMP | intracellular | 6.2.1.11, 6.3.4.10, 6.3.4.11, 6.3.4.15, 6.3.4.9 | BCE_1666 | -
7,8-Diaminononanoate:carbon-dioxide cyclo-ligase | 3 H(+) + dethiobiotin(1-) + ADP + phosphate <-> 7,8-diaminononanoate cation + CO(2) + ATP | intracellular | 6.3.3.3 | BCE_4188 | -
6-Carboxyhexanoyl-CoA:L-alanine C-carboxyhexanoyltransferase (decarboxylating) | H(+) + L-alanine zwitterion + pimeloyl-CoA(5-) <-> 8-amino-7-oxononanoic acid zwitterion + CoA + CO(2) | intracellular | 2.3.1.47 | BCE_4187 | -
S-Adenosyl-L-methionine:8-amino-7-oxononanoate aminotransferase | 8-amino-7-oxononanoic acid zwitterion + S-adenosyl-L-methionine <-> 7,8-diaminononanoate cation + S-adenosyl-4-methylthio-2-oxobutanoate | intracellular | 2.6.1.62 | BCE_4189 | -
RXN-11484.c | 8-amino-7-oxononanoic acid zwitterion + CO(2) + holo-[acyl-carrier protein] <-> Pimelyl-[acyl-carrier protein] + L-alanine zwitterion | intracellular | 2.3.1.47 | BCE_4187 | -
pimelyl-[acyl-carrier protein] methyl ester hydrolase | Pimelyl-[acyl-carrier protein] + methanol <-> Pimelyl-[acyl-carrier protein] methyl ester + H2O | intracellular | 3.1.1.85 | BCE_4186 | -
pimelyl-[acyl-carrier protein]-methyl-ester:NADP+ oxidoreductase | H(+) + NADPH + Enoylpimeloyl-[acp] methyl ester <-> Pimelyl-[acyl-carrier protein] methyl ester + NADP(+) | intracellular | 1.3.1.10 | BCE_1339 | -
3-hydroxyglutaryl-[acp]-methyl-ester:NADP+ oxidoreductase | H(+) + NADPH + 3-Ketoglutaryl-[acp] methyl ester <-> NADP(+) + 3-Hydroxyglutaryl-[acp] methyl ester | intracellular | 1.1.1.100 | BCE_0194 or BCE_2044 or BCE_3355 or BCE_3570 or BCE_3820 or BCE_3893 or BCE_4759 | -
3-hydroxyglutaryl-[acp]-methyl-ester hydro-lyase | H2O + Enoylglutaryl-[acp] methyl ester <-> 3-Hydroxyglutaryl-[acp] methyl ester | intracellular | 4.2.1.59 | BCE_2939 or BCE_5401 | -
glutaryl-[acp]-methyl-ester:NADP+ oxidoreductase | H(+) + NADPH + Enoylglutaryl-[acp] methyl ester <-> NADP(+) + Glutaryl-[acp] methyl ester | intracellular | 1.3.1.10 | BCE_1339 | -
glutaryl-[acp]-methyl-ester:malonyl-[acyl-carrier protein] C-acyltransferase (decarboxylating) | CO(2) + holo-[acyl-carrier protein] + 3-Ketopimeloyl-[acp] methyl ester <-> carboxyacetyl-[acyl-carrier protein] + Glutaryl-[acp] methyl ester | intracellular | 2.3.1.179, 2.3.1.41 | BCE_1294 | -
S-adenosyl-L-methionine:malonyl-CoA O-methyltransferase | H(+) + S-adenosyl-L-homocysteine + Malonyl-[acp] methyl ester <-> S-adenosyl-L-methionine + carboxyacetyl-[acyl-carrier protein] | intracellular | 2.1.1.197 | BCE_4185 | -
dethiobiotin:sulfur sulfurtransferase | 2 H(+) + dethiobiotin(1-) + 2 S-adenosyl-L-methionine + 2 e(-) + a sulfur acceptor <-> biotin + 2 5'-deoxyadenosine + 2 L-methionine zwitterion | intracellular | 2.8.1.6 | BCE_4184 | -
malonyl-[acyl-carrier protein]-methyl-ester:malonyl-[acyl-carrier protein] C-acyltransferase | CO(2) + holo-[acyl-carrier protein] + 3-Ketoglutaryl-[acp] methyl ester <-> carboxyacetyl-[acyl-carrier protein] + Malonyl-[acp] methyl ester | intracellular | 2.3.1.179, 2.3.1.41 | BCE_1294 | -
3-hydroxypimeloyl-[acp]-methyl-ester:NADP+ oxidoreductase | H(+) + NADPH + 3-Ketopimeloyl-[acp] methyl ester <-> NADP(+) + 3-Hydroxypimeloyl-[acp] methyl ester | intracellular | 1.1.1.100 | BCE_0194 or BCE_2044 or BCE_3355 or BCE_3570 or BCE_3820 or BCE_3893 or BCE_4759 | -
3-hydroxypimeloyl-[acp]-methyl-ester hydro-lyase | H2O + Enoylpimeloyl-[acp] methyl ester <-> 3-Hydroxypimeloyl-[acp] methyl ester | intracellular | 4.2.1.59 | BCE_2939 or BCE_5401 | -

Genes: BCE_1666, BCE_4184, BCE_4188, BCE_4189, BCE_4187, BCE_4186, BCE_4185, BCE_0194, BCE_2044, BCE_3355, BCE_3570, BCE_3820, BCE_3893, BCE_4759, BCE_2939, BCE_5401, BCE_1339, BCE_1294

Subsystem: Biotin metabolism